AGORA2 Streptococcus mutans TCI 191: Glyoxylate and dicarboxylate metabolism
Organism: Streptococcus mutans TCI 191
3 reactions and 4 genes.

1. Glycoaldehyde:CO2 ligase, EC 4.1.1.40
   Carbon dioxide + glycolaldehyde -> proton + 3-hydroxypyruvate  (cytosol)
   Genes: K9I_RS0102945

2. Glycerate Kinase, EC 2.7.1.165, 2.7.1.31
   ATP + D-glycerate -> D-Glycerate 2-phosphate + ADP + proton  (cytosol)
   Genes: K9I_RS0104110

3. Phosphoglycolate Phosphatase, EC 3.1.3.18
   2-phosphonatoglycolate(3-) + Water -> glycolate + hydrogenphosphate  (cytosol)
   Genes: WP_002273330.1 or K9I_RS0105495

Genes: K9I_RS0102945, K9I_RS0104110, WP_002273330.1, K9I_RS0105495